Ubiquinone and other terpenoid-quinone biosynthesis in Streptococcus pyogenes str. Manfredo
Subsystem of 160491.19 (emmamglass/PATHGENN), a genome-scale metabolic model of Streptococcus pyogenes str. Manfredo. It holds 8 reactions and 3 genes.
The model file names no subsystems; reactions are grouped by the subsystem or pathway that their identifiers have in BiGG, VMH, KEGG or MetaCyc, so a group may be only a fragment of its pathway.
Gene identifiers with a prefix, such as blau:DQQ01_10870, appear to be sequence matches in KEGG and can belong to other species.

1. R05614, EC 2.1.1.64
   2-Octaprenyl-3-methyl-5-hydroxy-6-methoxy-1,4-benzoquinone + S-Adenosyl-L-methionine ⇌ Ubiquinone-8 + S-Adenosyl-homocysteine + 3 H+  (cytosol)
   Genes: blau:DQQ01_10870

2. S-Adenosyl-L-Methionine:3-(All-Trans-Octaprenyl)Benzene-1,2-Diol 2-O-Methyltransferase, EC 2.1.1.222
   2-Octaprenyl-6-hydroxyphenol + S-Adenosyl-L-methionine ⇌ 2-Octaprenyl-6-methoxyphenol + S-Adenosyl-homocysteine + H+  (cytosol)
   Genes: blau:DQQ01_10870

3. S-Adenosyl-L-Methionine:3-Polyprenylcatechol 1-O-Methyltransferase;, EC 2.1.1.-, 2.1.1.222
   3-Polyprenylcatechol + S-Adenosyl-L-methionine ⇌ 2-Polyprenyl-6-methoxyphenol + S-Adenosyl-homocysteine + H+  (cytosol)
   Genes: blau:DQQ01_10870

4. R08781, EC 2.1.1.114, 2.1.1.64
   2-Polyprenyl-3-methyl-5-hydroxy-6-methoxy-1,4-benzoquinone + S-Adenosyl-L-methionine ⇌ S-Adenosyl-homocysteine + Q  (cytosol)
   Genes: blau:DQQ01_10870

5. RXN-2562, EC 2.1.1.95
   delta-Tocopherol + S-Adenosyl-L-methionine → beta-Tocopherol + S-Adenosyl-homocysteine + H+  (cytosol)
   Genes: cyb:CYB_2403

6. S-adenosyl-L-methionine:gamma-tocopherol 5-O-methyltransferase, EC 2.1.1.95
   gamma-Tocopherol + S-Adenosyl-L-methionine → Vitamin E + S-Adenosyl-homocysteine + H+  (cytosol)
   Genes: cyb:CYB_2403

7. Tyrosine Transaminase, EC 2.6.1.1, 2.6.1.5, 2.6.1.57
   L-Tyrosine + 2-Oxoglutarate ⇌ p-hydroxyphenylpyruvate + L-Glutamate  (cytosol)
   Genes: mdv:C5Q96_00430

8. 4-Hydroxyphenylpyruvate Dioxygenase, EC 1.13.11.27
   O2 + p-hydroxyphenylpyruvate → CO2 + Homogentisate  (cytosol)